ecModel_batch (Yeast-Species-GEMs, ec_yHMPu5000034710_Kluyveromyces_dobzhanskii_GEM): Biosynthesis of secondary metabolites (part 1 of 6)
Organism: an organism that the file does not name
881 reactions and 268 genes.

1. 2-dehydropantoate 2-reductase, EC 1.1.1.169
   2-dehydropantoate + H+ + NADPH => (R)-pantoate + NADP(+)  (cytoplasm)
   Genes: PAN5 [A0A0A8L2K1_9SACH]

2. pantothenate synthase, EC 6.3.2.1
   (R)-pantoate + ATP + beta-alanine => (R)-pantothenate + AMP + diphosphate + H+  (cytoplasm)
   Genes: PAN6 [YIL145C]

3. aldehyde dehydrogenase (acetaldehyde, NADP), EC 1.2.1.4
   acetaldehyde + H2O + NADP(+) => acetate + 2 H+ + NADPH  (cytoplasm)
   Genes: ALD6 [YPL061W]

4. acetyl-CoA synthetase (No1)
   acetate + ATP + coenzyme A + 4.1708e-06 prot_A0A0A8L7A8 => acetyl-CoA + AMP + diphosphate  (cytoplasm)
   Genes: ACS1 [A0A0A8L7A8_9SACH]

5. 2-isopropylmalate synthase, EC 2.3.3.13
   3-methyl-2-oxobutanoate + acetyl-CoA + H2O => 2-isopropylmalate + coenzyme A + H+  (cytoplasm)
   Genes: LEU4 [A0A0A8L4C2_9SACH] or LEU9 [YOR108W]

6. 2-isopropylmalate hydratase (reversible) (No1)
   2-isopropylmalate + 2.9965e-05 prot_A0A0A8LCX8 => 2-isopropylmaleic acid + H2O  (cytoplasm)
   Genes: LEU1 [A0A0A8LCX8_9SACH]

7. 2-isopropylmalate hydratase (No1)
   2-isopropylmaleic acid + H2O + 2.9965e-05 prot_A0A0A8LCX8 => 2-isopropylmalate  (cytoplasm)
   Genes: LEU1 [A0A0A8LCX8_9SACH]

8. 3-isopropylmalate dehydratase (reversible) (No1)
   2-isopropylmaleic acid + H2O + 2.9965e-05 prot_A0A0A8LCX8 => (2R,3S)-3-isopropylmalate  (cytoplasm)
   Genes: LEU1 [A0A0A8LCX8_9SACH]

9. 3-isopropylmalate dehydratase (No1)
   (2R,3S)-3-isopropylmalate + 2.9965e-05 prot_A0A0A8LCX8 => 2-isopropylmaleic acid + H2O  (cytoplasm)
   Genes: LEU1 [A0A0A8LCX8_9SACH]

10. 3-isopropylmalate dehydrogenase (No1)
   (2R,3S)-3-isopropylmalate + NAD + 3.0694e-05 prot_A0A0A8L216 => (2S)-2-isopropyl-3-oxosuccinate + H+ + NADH  (cytoplasm)
   Genes: LEU2 [A0A0A8L216_9SACH]

11. 2-oxo-4-methyl-3-carboxypentanoate decarboxylation, EC 2.6.1.42
   (2S)-2-isopropyl-3-oxosuccinate + H+ => 4-methyl-2-oxopentanoate + carbon dioxide  (cytoplasm)
   Genes: BAT2 [YJR148W]

12. 4-methyl-2-oxopentanoate decarboxylase, EC 4.1.1.-
   4-methyl-2-oxopentanoate + H+ => 3-methylbutanal + carbon dioxide  (cytoplasm)
   Genes: THI3 [A0A0A8L9G3_9SACH]

13. aldehyde dehydrogenase (isoamyl alcohol, NADP), EC 1.1.1.2
   3-methylbutanal + H+ + NADPH => isoamylol + NADP(+)  (cytoplasm)
   Genes: ADH7 [A0A0A8LA43_9SACH] or ADH6 [YMR318C]

14. aldehyde dehydrogenase (indole-3-acetaldehyde, NADP), EC 1.2.1.4
   H2O + indol-3-ylacetaldehyde + NADP(+) => 2 H+ + indole-3-acetate + NADPH  (cytoplasm)
   Genes: ALD6 [YPL061W]

15. isocitrate dehydrogenase (NADP), EC 1.1.1.42
   isocitrate + NADP(+) => 2-oxoglutarate + carbon dioxide + NADPH  (cytoplasm)
   Genes: IDP2 [YLR174W]

16. glutamate synthase (NADH2), EC 1.4.1.14
   2-oxoglutarate + H+ + L-glutamine + NADH => 2 L-glutamate + NAD  (cytoplasm)
   Genes: GLT1 [A0A0A8L7E4_9SACH]

17. 2-aminoadipate transaminase, EC 2.6.1.39, 2.6.1.57, 2.6.1.7
   2-oxoadipic acid + L-glutamate => 2-oxoglutarate + L-2-aminoadipate  (cytoplasm)
   Genes: YER152C [A0A0A8L7B9_9SACH] or ARO8 [A0A0A8LC42_9SACH] or BNA3 [A0A0A8LB13_9SACH]

18. isoleucine transaminase, EC 2.6.1.42
   2-oxoglutarate + L-isoleucine => (S)-3-methyl-2-oxopentanoate + L-glutamate  (cytoplasm)
   Genes: BAT2 [YJR148W]

19. 3-methyl-2-oxopentanoate decarboxylase, EC 4.1.1.-, 4.1.1.1, 4.1.1.43, 4.1.1.74
   (S)-3-methyl-2-oxopentanoate + H+ => 2-methylbutanal + carbon dioxide  (cytoplasm)
   Genes: THI3 [A0A0A8L9G3_9SACH] or PDC6 [YGR087C] or PDC1 [YLR044C] or PDC5 [YLR134W]

20. aldehyde dehydrogenase (2-methylbutanol, NADP), EC 1.1.1.-, 1.1.1.2
   2-methylbutanal + H+ + NADPH => 2-methylbutanol + NADP(+)  (cytoplasm)
   Genes: ADH7 [A0A0A8LA43_9SACH] or YPR1 [YDR368W] or ADH6 [YMR318C]

21. glucose 6-phosphate dehydrogenase (No1)
   D-glucose 6-phosphate + NADP(+) + 4.8648e-07 prot_A0A0A8L4W9 => 6-O-phosphono-D-glucono-1,5-lactone + H+ + NADPH  (cytoplasm)
   Genes: ZWF1 [A0A0A8L4W9_9SACH]

22. 6-phosphogluconolactonase, EC 3.1.1.31
   6-O-phosphono-D-glucono-1,5-lactone + H2O => 6-phospho-D-gluconate + H+  (cytoplasm)
   Genes: SOL4 [A0A0A8LCZ8_9SACH] or SOL3 [YHR163W]

23. phosphogluconate dehydrogenase (No1)
   6-phospho-D-gluconate + NADP(+) + 3.8052e-06 prot_A0A0A8L0Z7 => carbon dioxide + D-ribulose 5-phosphate + NADPH  (cytoplasm)
   Genes: GND2 [A0A0A8L0Z7_9SACH]

24. ribose-5-phosphate isomerase, EC 5.3.1.6
   D-ribulose 5-phosphate => ribose-5-phosphate  (cytoplasm)
   Genes: RKI1 [A0A0A8LB81_9SACH]

25. phosphoribosylpyrophosphate synthetase, EC 2.7.6.1
   ATP + ribose-5-phosphate => AMP + H+ + PRPP  (cytoplasm)
   Genes: (PRS1 [A0A0A8KZH3_9SACH] and PRS2 [YER099C]) or (PRS1 [A0A0A8KZH3_9SACH] and PRS3 [A0A0A8LC49_9SACH]) or (PRS1 [A0A0A8KZH3_9SACH] and PRS4 [A0A0A8L7X8_9SACH]) or (PRS2 [YER099C] and PRS5 [A0A0A8L3R6_9SACH]) or (PRS4 [A0A0A8L7X8_9SACH] and PRS5 [A0A0A8L3R6_9SACH])

26. anthranilate phosphoribosyltransferase, EC 2.4.2.18
   anthranilate + PRPP => diphosphate + N-(5-phospho-beta-D-ribosyl)anthranilate  (cytoplasm)
   Genes: TRP4 [A0A0A8LA53_9SACH]

27. phosphoribosylanthranilate isomerase, EC 5.3.1.24
   N-(5-phospho-beta-D-ribosyl)anthranilate => 1-(2-carboxyphenylamino)-1-deoxy-D-ribulose 5-phosphate  (cytoplasm)
   Genes: TRP1 [A0A0A8L9K3_9SACH]

28. indole-3-glycerol-phosphate synthase, EC 4.1.1.48, 4.1.3.27
   1-(2-carboxyphenylamino)-1-deoxy-D-ribulose 5-phosphate + H+ => 1-C-(indol-3-yl)glycerol 3-phosphate + carbon dioxide + H2O  (cytoplasm)
   Genes: TRP3 [A0A0A8LCY0_9SACH]

29. tryptophan synthase (indoleglycerol phosphate) (No1)
   1-C-(indol-3-yl)glycerol 3-phosphate + L-serine + 0.012456 prot_A0A0A8L6I0 => glyceraldehyde 3-phosphate + H2O + L-tryptophan  (cytoplasm)
   Genes: TRP5 [A0A0A8L6I0_9SACH]

30. glyceraldehyde-3-phosphate dehydrogenase (No1)
   glyceraldehyde 3-phosphate + NAD + phosphate + 9.5785e-06 prot_A0A0A8LBQ8 => 1,3-bisphospho-D-glycerate + H+ + NADH  (cytoplasm)

31. diphosphoglyceromutase (No1)
   1,3-bisphospho-D-glycerate + 5.2411e-07 prot_A0A0A8L780 => 2,3-bisphospho-D-glyceric acid + H+  (cytoplasm)
   Genes: GPM1 [A0A0A8L780_9SACH]

32. diphosphoglyceromutase (reversible) (No1)
   2,3-bisphospho-D-glyceric acid + H+ + 5.2411e-07 prot_A0A0A8L780 => 1,3-bisphospho-D-glycerate  (cytoplasm)
   Genes: GPM1 [A0A0A8L780_9SACH]

33. phosphoglycerate kinase (No1)
   1,3-bisphospho-D-glycerate + ADP + 2.8842e-07 prot_A0A0A8KZH6 => 3-phosphonato-D-glycerate(3-) + ATP  (cytoplasm)
   Genes: PGK1 [A0A0A8KZH6_9SACH]

34. phosphoglycerate mutase (arm)
   3-phosphonato-D-glycerate(3-) => pmet_r_0893  (cytoplasm)
   Genes: YOR283W [A0A0A8L452_9SACH] or GPM1 [A0A0A8L780_9SACH]

35. phosphoglycerate mutase (No1)
   pmet_r_0893 + 5.2411e-07 prot_A0A0A8L452 => 2-phospho-D-glyceric acid  (cytoplasm)
   Genes: YOR283W [A0A0A8L452_9SACH]

36. enolase, EC 4.2.1.11
   2-phospho-D-glyceric acid => H2O + phosphoenolpyruvate  (cytoplasm)
   Genes: ERR2 [A0A0A8L0Z1_9SACH] or ENO1 [YGR254W] or ENO2 [YHR174W] or ERR3 [YMR323W] or ERR1 [YOR393W]

37. 3-phosphoshikimate 1-carboxyvinyltransferase, EC 1.1.1.25, 2.5.1.19, 2.7.1.71, 4.2.1.10, 4.2.3.4
   3-phosphoshikimic acid + phosphoenolpyruvate => 5-O-(1-carboxyvinyl)-3-phosphoshikimic acid + phosphate  (cytoplasm)
   Genes: ARO1 [A0A0A8LD88_9SACH]

38. chorismate synthase (No1)
   5-O-(1-carboxyvinyl)-3-phosphoshikimic acid + 0.00031928 prot_A0A0A8L904 => chorismate + phosphate  (cytoplasm)
   Genes: ARO2 [A0A0A8L904_9SACH]

39. anthranilate synthase, EC 4.1.3.27
   chorismate + L-glutamine => anthranilate + H+ + L-glutamate + pyruvate  (cytoplasm)
   Genes: TRP2 [A0A0A8LA48_9SACH] and TRP3 [A0A0A8LCY0_9SACH]

40. glutamyl-tRNA synthetase, EC 6.1.1.17
   ATP + L-glutamate + tRNA(Glu) => AMP + diphosphate + Glu-tRNA(Glu)  (cytoplasm)
   Genes: GUS1 [A0A0A8L0D4_9SACH]

41. histidinol-phosphate transaminase, EC 2.6.1.9
   3-(imidazol-4-yl)-2-oxopropyl dihydrogen phosphate + L-glutamate => 2-oxoglutarate + L-histidinol phosphate  (cytoplasm)
   Genes: HIS5 [A0A0A8L985_9SACH]

42. L-erythro-4-hydroxyglutamate:2-oxoglutarate aminotransferase, EC 2.6.1.1
   2-oxoglutarate + erythro-4-hydroxy-L-glutamic acid => 4-hydroxy-2-oxoglutarate + L-glutamate  (cytoplasm)
   Genes: AAT2 [A0A0A8LBA8_9SACH]

43. saccharopine dehydrogenase (NADP, L-glutamate forming), EC 1.5.1.10
   H+ + L-allysine + L-glutamate + NADPH => H2O + L-saccharopine + NADP(+)  (cytoplasm)
   Genes: LYS9 [A0A0A8L5I1_9SACH]

44. saccharopine dehydrogenase (NAD, L-lysine forming) (No1)
   H2O + L-saccharopine + NAD + 1.4775e-05 prot_A0A0A8L8N1 => 2-oxoglutarate + H+ + L-lysine + NADH  (cytoplasm)
   Genes: LYS1 [A0A0A8L8N1_9SACH]

45. leucine transaminase, EC 2.6.1.42
   2-oxoglutarate + L-leucine => 4-methyl-2-oxopentanoate + L-glutamate  (cytoplasm)
   Genes: BAT2 [YJR148W]

46. leucine transaminase (reversible), EC 2.6.1.42
   4-methyl-2-oxopentanoate + L-glutamate => 2-oxoglutarate + L-leucine  (cytoplasm)
   Genes: BAT2 [YJR148W]

47. phenylalanine transaminase, EC 2.6.1.39, 2.6.1.57
   2-oxoglutarate + L-phenylalanine => keto-phenylpyruvate + L-glutamate  (cytoplasm)
   Genes: ARO8 [A0A0A8LC42_9SACH]

48. tryptophan transaminase, EC 2.6.1.57, 2.6.1.7
   keto-phenylpyruvate + L-tryptophan => indole-3-pyruvate + L-phenylalanine  (cytoplasm)
   Genes: ARO9 [A0A0A8L419_9SACH]

49. indole-3-pyruvate decarboxylase, EC 4.1.1.-, 4.1.1.1, 4.1.1.43, 4.1.1.74
   H+ + indole-3-pyruvate => carbon dioxide + indol-3-ylacetaldehyde  (cytoplasm)
   Genes: PDC6 [YGR087C] or PDC1 [YLR044C] or PDC5 [YLR134W]

50. aldehyde dehydrogenase (tryptophol, NAD) (No1)
   H+ + indol-3-ylacetaldehyde + NADH + 8.0515e-06 prot_A0A0A8L6F5 => NAD + tryptophol  (cytoplasm)
   Genes: SFA1 [A0A0A8L6F5_9SACH]

51. phenylalanine transaminase, EC 2.6.1.57, 2.6.1.7
   L-phenylalanine + pyruvate => keto-phenylpyruvate + L-alanine  (cytoplasm)
   Genes: ARO9 [A0A0A8L419_9SACH]

52. phenylalanine transaminase (reversible), EC 2.6.1.39, 2.6.1.57
   keto-phenylpyruvate + L-glutamate => 2-oxoglutarate + L-phenylalanine  (cytoplasm)
   Genes: ARO8 [A0A0A8LC42_9SACH]

53. tryptophan transaminase, EC 2.6.1.39, 2.6.1.57
   2-oxoglutarate + L-tryptophan => indole-3-pyruvate + L-glutamate  (cytoplasm)
   Genes: ARO8 [A0A0A8LC42_9SACH]

54. tyrosine transaminase, EC 2.6.1.39, 2.6.1.57
   3-(4-hydroxyphenyl)pyruvate + L-glutamate => 2-oxoglutarate + L-tyrosine  (cytoplasm)
   Genes: ARO8 [A0A0A8LC42_9SACH]

55. valine transaminase, EC 2.6.1.42
   2-oxoglutarate + L-valine => 3-methyl-2-oxobutanoate + L-glutamate  (cytoplasm)
   Genes: BAT2 [YJR148W]

56. 3-methyl-2-oxobutanoate decarboxylase, EC 4.1.1.-, 4.1.1.1, 4.1.1.43, 4.1.1.74
   3-methyl-2-oxobutanoate + H+ => carbon dioxide + isobutyraldehyde  (cytoplasm)
   Genes: PDC6 [YGR087C] or PDC1 [YLR044C] or PDC5 [YLR134W]

57. aldehyde dehydrogenase (isobutyl alcohol, NADP), EC 1.1.1.2
   H+ + isobutyraldehyde + NADPH => isobutanol + NADP(+)  (cytoplasm)
   Genes: ADH7 [A0A0A8LA43_9SACH] or ADH6 [YMR318C]

58. prephenate dehydrogenase (NADP) (No1)
   NADP(+) + prephenate + 1.0562e-05 prot_A0A0A8LAQ8 => 3-(4-hydroxyphenyl)pyruvate + carbon dioxide + NADPH  (cytoplasm)
   Genes: TYR1 [A0A0A8LAQ8_9SACH]

59. tyrosine transaminase, EC 2.6.1.57, 2.6.1.7
   3-(4-hydroxyphenyl)pyruvate + L-alanine => L-tyrosine + pyruvate  (cytoplasm)
   Genes: ARO9 [A0A0A8L419_9SACH]

60. tyrosine transaminase (reversible), EC 2.6.1.39, 2.6.1.57
   2-oxoglutarate + L-tyrosine => 3-(4-hydroxyphenyl)pyruvate + L-glutamate  (cytoplasm)
   Genes: ARO8 [A0A0A8LC42_9SACH]

61. isoleucine transaminase (reversible), EC 2.6.1.42
   (S)-3-methyl-2-oxopentanoate + L-glutamate => 2-oxoglutarate + L-isoleucine  (cytoplasm)
   Genes: BAT2 [YJR148W]

62. 2-aminoadipate transaminase (reversible), EC 2.6.1.39, 2.6.1.57, 2.6.1.7
   2-oxoglutarate + L-2-aminoadipate => 2-oxoadipic acid + L-glutamate  (cytoplasm)
   Genes: YER152C [A0A0A8L7B9_9SACH] or ARO8 [A0A0A8LC42_9SACH] or BNA3 [A0A0A8LB13_9SACH]

63. valine transaminase (reversible), EC 2.6.1.42
   3-methyl-2-oxobutanoate + L-glutamate => 2-oxoglutarate + L-valine  (cytoplasm)
   Genes: BAT2 [YJR148W]

64. isocitrate dehydrogenase (NADP) (reversible), EC 1.1.1.42
   2-oxoglutarate + carbon dioxide + NADPH => isocitrate + NADP(+)  (cytoplasm)
   Genes: IDP2 [YLR174W]

65. isocitrate lyase, EC 4.1.3.1, 4.1.3.30
   isocitrate => glyoxylate + succinate  (cytoplasm)
   Genes: ICL1 [A0A0A8L1Z7_9SACH]

66. alanine glyoxylate aminotransferase, EC 2.6.1.44
   glyoxylate + L-alanine => L-glycine + pyruvate  (cytoplasm)
   Genes: AGX1 [A0A0A8LCD5_9SACH]

67. phosphoribosylglycinamidine synthetase, EC 6.3.3.1, 6.3.4.13
   5-phosphoribosylamine + ATP + L-glycine => 5-phospho-ribosyl-glycineamide + ADP + H+ + phosphate  (cytoplasm)
   Genes: ADE5,7 [A0A0A8L0E7_9SACH]

68. glycinamide ribotide transformylase, EC 2.1.2.2
   10-formyl-THF + 5-phospho-ribosyl-glycineamide => 5'-phosphoribosyl-N-formylglycineamide + H+ + THF  (cytoplasm)
   Genes: ADE8 [A0A0A8L6E9_9SACH]

69. 5'-phosphoribosylformyl glycinamidine synthetase, EC 6.3.5.3
   5'-phosphoribosyl-N-formylglycineamide + ATP + H2O + L-glutamine => 5'-phosphoribosyl-N-formylglycineamidine + ADP + H+ + L-glutamate + phosphate  (cytoplasm)
   Genes: ADE6 [A0A0A8L2R3_9SACH]

70. phopshoribosylaminoimidazole synthetase, EC 6.3.3.1, 6.3.4.13
   5'-phosphoribosyl-N-formylglycineamidine + ATP => 5'-phosphoribosyl-5-aminoimidazole + ADP + 2 H+ + phosphate  (cytoplasm)
   Genes: ADE5,7 [A0A0A8L0E7_9SACH]

71. phosphoribosylaminoimidazole-carboxylase (No1)
   5'-phosphoribosyl-5-aminoimidazole + ATP + carbon dioxide + H2O + 6.9444e-06 prot_A0A0A8L598 => ADP + H+ + phosphate + phosphoribosyl-carboxy-aminoimidazole  (cytoplasm)
   Genes: ADE2 [A0A0A8L598_9SACH]

72. phosphoribosyl amino imidazolesuccinocarbozamide synthetase, EC 6.3.2.6
   ATP + L-aspartate + phosphoribosyl-carboxy-aminoimidazole => 5'-phosphoribosyl-4-(N-succinocarboxamide)-5-aminoimidazole + ADP + H+ + phosphate  (cytoplasm)
   Genes: ADE1 [A0A0A8L3Z9_9SACH]

73. adenylosuccinate lyase (AICAR) (No1)
   5'-phosphoribosyl-4-(N-succinocarboxamide)-5-aminoimidazole + 0.00015964 prot_A0A0A8LCU6 => AICAR + fumarate  (cytoplasm)
   Genes: ADE13 [A0A0A8LCU6_9SACH]

74. phosphoribosylaminoimidazolecarboxamide formyltransferase, EC 2.1.2.3, 3.5.4.10
   10-formyl-THF + AICAR => phosphoribosyl-formamido-carboxamide + THF  (cytoplasm)
   Genes: ADE16 [YLR028C] or ADE17 [A0A0A8LD31_9SACH]

75. inosine monophosphate cyclohydrolase, EC 2.1.2.3, 3.5.4.10
   phosphoribosyl-formamido-carboxamide => H2O + IMP  (cytoplasm)
   Genes: ADE16 [YLR028C] or ADE17 [A0A0A8LD31_9SACH]

76. inosine monophosphate cyclohydrolase (reversible), EC 2.1.2.3, 3.5.4.10
   H2O + IMP => phosphoribosyl-formamido-carboxamide  (cytoplasm)
   Genes: ADE16 [YLR028C] or ADE17 [A0A0A8LD31_9SACH]

77. phosphoribosylaminoimidazolecarboxamide formyltransferase (reversible), EC 2.1.2.3, 3.5.4.10
   phosphoribosyl-formamido-carboxamide + THF => 10-formyl-THF + AICAR  (cytoplasm)
   Genes: ADE16 [YLR028C] or ADE17 [A0A0A8LD31_9SACH]

78. IMP dehydrogenase (No1)
   H2O + IMP + NAD + 0.0092593 prot_A0A0A8L261 => H+ + NADH + xanthosine-5-phosphate  (cytoplasm)

79. glycine hydroxymethyltransferase, EC 2.1.2.1
   L-serine + THF => 5,10-methylenetetrahydrofolate + H2O + L-glycine  (cytoplasm)
   Genes: SHM2 [YLR058C]

80. glycine hydroxymethyltransferase (reversible), EC 2.1.2.1
   5,10-methylenetetrahydrofolate + H2O + L-glycine => L-serine + THF  (cytoplasm)
   Genes: SHM2 [YLR058C]

81. L-serine deaminase, EC 4.3.1.17, 4.3.1.19
   L-serine => ammonium + pyruvate  (cytoplasm)
   Genes: CHA1 [A0A0A8L363_9SACH]

82. pyruvate decarboxylase, EC 4.1.1.-, 4.1.1.1, 4.1.1.43, 4.1.1.74
   H+ + pyruvate => acetaldehyde + carbon dioxide  (cytoplasm)
   Genes: PDC6 [YGR087C] or PDC1 [YLR044C] or PDC5 [YLR134W]

83. acetaldehyde condensation, EC 4.1.1.-, 4.1.1.1, 4.1.1.43, 4.1.1.74
   2 acetaldehyde => (R)-acetoin  (cytoplasm)
   Genes: PDC6 [YGR087C] or PDC1 [YLR044C] or PDC5 [YLR134W]

84. pyruvate decarboxylase (acetoin-forming), EC 4.1.1.-, 4.1.1.1, 4.1.1.43, 4.1.1.74
   acetaldehyde + H+ + pyruvate => (R)-acetoin + carbon dioxide  (cytoplasm)
   Genes: PDC6 [YGR087C] or PDC1 [YLR044C] or PDC5 [YLR134W]

85. alcohol dehydrogenase, (acetaldehyde to ethanol), EC 1.1.1.1
   acetaldehyde + H+ + NADH => ethanol + NAD  (cytoplasm)
   Genes: ADH5 [YBR145W] or ADH1 [YOL086C]

86. alcohol dehydrogenase (ethanol to acetaldehyde), EC 1.1.1.1
   ethanol + NAD => acetaldehyde + H+ + NADH  (cytoplasm)
   Genes: ADH2 [YMR303C]

87. acetaldehyde dehydrogenase, EC 1.2.1.3
   acetaldehyde + H2O + NAD => acetate + H+ + NADH  (cytoplasm)
   Genes: HFD1 [A0A0A8LAI3_9SACH] or ALD2 [A0A0A8L6H4_9SACH] or ALD5 [A0A0A8L7U3_9SACH] or ALD4 [YOR374W]

88. tyrosine transaminase (reversible), EC 2.6.1.57, 2.6.1.7
   L-tyrosine + pyruvate => 3-(4-hydroxyphenyl)pyruvate + L-alanine  (cytoplasm)
   Genes: ARO9 [A0A0A8L419_9SACH]

89. phenylalanine transaminase (reversible), EC 2.6.1.57, 2.6.1.7
   keto-phenylpyruvate + L-alanine => L-phenylalanine + pyruvate  (cytoplasm)
   Genes: ARO9 [A0A0A8L419_9SACH]

90. fumarase, cytoplasmic, EC 4.2.1.2
   fumarate + H2O => (S)-malate  (cytoplasm)
   Genes: FUM1 [A0A0A8L308_9SACH]

91. malate dehydrogenase, cytoplasmic, EC 1.1.1.37
   (S)-malate + NAD => H+ + NADH + oxaloacetate  (cytoplasm)
   Genes: MDH2 [A0A0A8L6J8_9SACH]

92. phosphoenolpyruvate carboxykinase, EC 4.1.1.49
   ATP + oxaloacetate => ADP + carbon dioxide + phosphoenolpyruvate  (cytoplasm)
   Genes: PCK1 [A0A0A8L0L8_9SACH]

93. enolase (reversible), EC 4.2.1.11
   H2O + phosphoenolpyruvate => 2-phospho-D-glyceric acid  (cytoplasm)
   Genes: ERR2 [A0A0A8L0Z1_9SACH] or ENO1 [YGR254W] or ENO2 [YHR174W] or ERR3 [YMR323W] or ERR1 [YOR393W]

94. phosphoglycerate mutase (reversible) (arm)
   2-phospho-D-glyceric acid => pmet_r_0893_REV  (cytoplasm)
   Genes: YOR283W [A0A0A8L452_9SACH] or GPM1 [A0A0A8L780_9SACH]

95. phosphoglycerate mutase (reversible) (No1)
   5.2411e-07 prot_A0A0A8L452 + pmet_r_0893_REV => 3-phosphonato-D-glycerate(3-)  (cytoplasm)
   Genes: YOR283W [A0A0A8L452_9SACH]

96. phosphoglycerate kinase (reversible) (No1)
   3-phosphonato-D-glycerate(3-) + ATP + 7.8468e-07 prot_A0A0A8KZH6 => 1,3-bisphospho-D-glycerate + ADP  (cytoplasm)
   Genes: PGK1 [A0A0A8KZH6_9SACH]

97. glyceraldehyde-3-phosphate dehydrogenase (reversible) (No1)
   1,3-bisphospho-D-glycerate + H+ + NADH + 3.7742e-06 prot_A0A0A8LBQ8 => glyceraldehyde 3-phosphate + NAD + phosphate  (cytoplasm)

98. transaldolase (No1)
   glyceraldehyde 3-phosphate + sedoheptulose 7-phosphate + 1.213e-05 prot_A0A0A8L603 => D-erythrose 4-phosphate + D-fructose 6-phosphate  (cytoplasm)
   Genes: TAL1 [A0A0A8L603_9SACH]

99. 3-deoxy-D-arabino-heptulosonate 7-phosphate synthetase (No1)
   D-erythrose 4-phosphate + H2O + phosphoenolpyruvate + 2.3742e-05 prot_A0A0A8LD49 => 7-phospho-2-dehydro-3-deoxy-D-arabino-heptonic acid + phosphate  (cytoplasm)
   Genes: ARO3 [A0A0A8LD49_9SACH]

100. 3-dehydroquinate synthase, EC 1.1.1.25, 2.5.1.19, 2.7.1.71, 4.2.1.10, 4.2.3.4
   7-phospho-2-dehydro-3-deoxy-D-arabino-heptonic acid => 3-dehydroquinate + phosphate  (cytoplasm)
   Genes: ARO1 [A0A0A8LD88_9SACH]

101. 3-dehydroquinate dehydratase, EC 1.1.1.25, 2.5.1.19, 2.7.1.71, 4.2.1.10, 4.2.3.4
   3-dehydroquinate => 3-dehydroshikimate + H2O  (cytoplasm)
   Genes: ARO1 [A0A0A8LD88_9SACH]

102. shikimate dehydrogenase, EC 1.1.1.25, 2.5.1.19, 2.7.1.71, 4.2.1.10, 4.2.3.4
   3-dehydroshikimate + H+ + NADPH => NADP(+) + shikimate  (cytoplasm)
   Genes: ARO1 [A0A0A8LD88_9SACH]

103. shikimate kinase, EC 1.1.1.25, 2.5.1.19, 2.7.1.71, 4.2.1.10, 4.2.3.4
   ATP + shikimate => 3-phosphoshikimic acid + ADP + H+  (cytoplasm)
   Genes: ARO1 [A0A0A8LD88_9SACH]

104. transketolase 2 (No1)
   D-erythrose 4-phosphate + D-xylulose 5-phosphate + 2.851e-06 prot_A0A0A8L2H4 => D-fructose 6-phosphate + glyceraldehyde 3-phosphate  (cytoplasm)
   Genes: TKL2 [A0A0A8L2H4_9SACH]

105. phosphofructokinase (No1)
   ATP + D-fructose 6-phosphate + 7.7809e-07 prot_A0A0A8LB58 => ADP + D-fructose 1,6-bisphosphate + H+  (cytoplasm)
   Genes: PFK1 [A0A0A8LB58_9SACH]

106. fructose-bisphosphatase, EC 3.1.3.11
   D-fructose 1,6-bisphosphate + H2O => D-fructose 6-phosphate + phosphate  (cytoplasm)
   Genes: FBP1 [A0A0A8L508_9SACH]

107. glucose-6-phosphate isomerase (reversible) (No1)
   D-fructose 6-phosphate + 4.2735e-07 prot_A0A0A8L8B4 => D-glucose 6-phosphate  (cytoplasm)
   Genes: PGI1 [A0A0A8L8B4_9SACH]

108. phosphoglucomutase, EC 5.4.2.2
   D-glucose 6-phosphate => D-glucose 1-phosphate  (cytoplasm)
   Genes: PGM2 [YMR105C] or PGM1 [A0A0A8LCM3_9SACH]

109. phosphoglucomutase (reversible), EC 5.4.2.2
   D-glucose 1-phosphate => D-glucose 6-phosphate  (cytoplasm)
   Genes: PGM2 [YMR105C] or PGM1 [A0A0A8LCM3_9SACH]

110. glucose-6-phosphate isomerase (No1)
   D-glucose 6-phosphate + 2.7778e-07 prot_A0A0A8L8B4 => D-fructose 6-phosphate  (cytoplasm)
   Genes: PGI1 [A0A0A8L8B4_9SACH]

111. mannose-6-phosphate isomerase (reversible) (No1)
   D-fructose 6-phosphate + 1.9701e-06 prot_A0A0A8L6Y3 => D-mannose 6-phosphate  (cytoplasm)
   Genes: PMI40 [A0A0A8L6Y3_9SACH]

112. mannose-6-phosphate isomerase (No1)
   D-mannose 6-phosphate + 1.3889e-05 prot_A0A0A8L6Y3 => D-fructose 6-phosphate  (cytoplasm)
   Genes: PMI40 [A0A0A8L6Y3_9SACH]

113. transaldolase (reversible) (No1)
   D-erythrose 4-phosphate + D-fructose 6-phosphate + 1.213e-05 prot_A0A0A8L603 => glyceraldehyde 3-phosphate + sedoheptulose 7-phosphate  (cytoplasm)
   Genes: TAL1 [A0A0A8L603_9SACH]

114. fructose-bisphosphate aldolase (reversible) (No1)
   dihydroxyacetone phosphate + glyceraldehyde 3-phosphate + 0.13889 prot_A0A0A8L633 => D-fructose 1,6-bisphosphate  (cytoplasm)
   Genes: FBA1 [A0A0A8L633_9SACH]

115. fructose-bisphosphate aldolase (No1)
   D-fructose 1,6-bisphosphate + 4.3066e-06 prot_A0A0A8L633 => dihydroxyacetone phosphate + glyceraldehyde 3-phosphate  (cytoplasm)
   Genes: FBA1 [A0A0A8L633_9SACH]

116. glycerol-3-phosphate dehydrogenase (NAD) (No1)
   dihydroxyacetone phosphate + H+ + NADH + 7.1225e-07 prot_A0A0A8L3Z2 => glycerol 3-phosphate + NAD  (cytoplasm)
   Genes: GPD2 [A0A0A8L3Z2_9SACH]

117. triose-phosphate isomerase (No1)
   dihydroxyacetone phosphate + 5.5556e-07 prot_A0A0A8LD68 => glyceraldehyde 3-phosphate  (cytoplasm)
   Genes: TPI1 [A0A0A8LD68_9SACH]

118. transketolase 1 (reversible) (No1)
   glyceraldehyde 3-phosphate + sedoheptulose 7-phosphate + 2.851e-06 prot_A0A0A8L2H4 => D-xylulose 5-phosphate + ribose-5-phosphate  (cytoplasm)
   Genes: TKL2 [A0A0A8L2H4_9SACH]

119. transketolase 1 (No1)
   D-xylulose 5-phosphate + ribose-5-phosphate + 2.851e-06 prot_A0A0A8L2H4 => glyceraldehyde 3-phosphate + sedoheptulose 7-phosphate  (cytoplasm)
   Genes: TKL2 [A0A0A8L2H4_9SACH]

120. transketolase 2 (reversible) (No1)
   D-fructose 6-phosphate + glyceraldehyde 3-phosphate + 2.851e-06 prot_A0A0A8L2H4 => D-erythrose 4-phosphate + D-xylulose 5-phosphate  (cytoplasm)
   Genes: TKL2 [A0A0A8L2H4_9SACH]

121. sedoheptulose 1,7-bisphosphate D-glyceraldehyde-3-phosphate-lyase (reversible) (No1)
   D-erythrose 4-phosphate + dihydroxyacetone phosphate + 0.13889 prot_A0A0A8L633 => sedoheptulose 1,7-bisphosphate  (cytoplasm)
   Genes: FBA1 [A0A0A8L633_9SACH]

122. sedoheptulose bisphosphatase, EC 3.1.3.37
   sedoheptulose 1,7-bisphosphate => phosphate + sedoheptulose 7-phosphate  (cytoplasm)
   Genes: SHB17 [A0A0A8L9J1_9SACH]

123. phosphofructokinase (s7p) (No1)
   ATP + sedoheptulose 7-phosphate + 7.7809e-07 prot_A0A0A8LB58 => ADP + H+ + sedoheptulose 1,7-bisphosphate  (cytoplasm)
   Genes: PFK1 [A0A0A8LB58_9SACH]

124. sedoheptulose 1,7-bisphosphate D-glyceraldehyde-3-phosphate-lyase (No1)
   sedoheptulose 1,7-bisphosphate + 0.092593 prot_A0A0A8L633 => D-erythrose 4-phosphate + dihydroxyacetone phosphate  (cytoplasm)
   Genes: FBA1 [A0A0A8L633_9SACH]

125. D-fructose 1-phosphate D-glyceraldehyde-3-phosphate-lyase (reversible) (No1)
   D-glyceraldehyde + dihydroxyacetone phosphate + 0.13889 prot_A0A0A8L633 => D-fructose 1-phosphate  (cytoplasm)
   Genes: FBA1 [A0A0A8L633_9SACH]

126. D-fructose 1-phosphate D-glyceraldehyde-3-phosphate-lyase (No1)
   D-fructose 1-phosphate + 4.5687e-05 prot_A0A0A8L633 => D-glyceraldehyde + dihydroxyacetone phosphate  (cytoplasm)
   Genes: FBA1 [A0A0A8L633_9SACH]

127. ribulose 5-phosphate 3-epimerase (reversible) (No1)
   D-xylulose 5-phosphate + 2.1368e-07 prot_A0A0A8L9J5 => D-ribulose 5-phosphate  (cytoplasm)
   Genes: RPE1 [A0A0A8L9J5_9SACH]

128. 3,4-dihydroxy-2-butanone-4-phosphate synthase (No1)
   D-ribulose 5-phosphate + 3.9683e-05 prot_A0A0A8L0J2 => 2-hydroxy-3-oxobutyl phosphate + formate + H+  (cytoplasm)
   Genes: RIB3 [A0A0A8L0J2_9SACH]

129. riboflavin synthase (No1)
   2-hydroxy-3-oxobutyl phosphate + 5-amino-6-(D-ribitylamino)uracil + 0.003655 prot_A0A0A8L7M1 => 6,7-dimethyl-8-(1-D-ribityl)lumazine + 2 H2O + phosphate  (cytoplasm)
   Genes: RIB4 [A0A0A8L7M1_9SACH]

130. riboflavin synthase, EC 2.5.1.9
   2 6,7-dimethyl-8-(1-D-ribityl)lumazine => 5-amino-6-(D-ribitylamino)uracil + riboflavin  (cytoplasm)
   Genes: RIB5 [A0A0A8L6S4_9SACH]

131. ribulose 5-phosphate 3-epimerase (No1)
   D-ribulose 5-phosphate + 2.1368e-07 prot_A0A0A8L9J5 => D-xylulose 5-phosphate  (cytoplasm)
   Genes: RPE1 [A0A0A8L9J5_9SACH]

132. triose-phosphate isomerase (reversible) (No1)
   glyceraldehyde 3-phosphate + 1.6633e-08 prot_A0A0A8LD68 => dihydroxyacetone phosphate  (cytoplasm)
   Genes: TPI1 [A0A0A8LD68_9SACH]

133. phosphopentomutase (reversible), EC 5.4.2.2, 5.4.2.7
   ribose-5-phosphate => alpha-D-ribose 1-phosphate(2-)  (cytoplasm)
   Genes: PGM1 [A0A0A8LCM3_9SACH] or PGM2 [YMR105C] or PRM15 [A0A0A8L5H9_9SACH]

134. phosphopentomutase, EC 5.4.2.2, 5.4.2.7
   alpha-D-ribose 1-phosphate(2-) => ribose-5-phosphate  (cytoplasm)
   Genes: PGM1 [A0A0A8LCM3_9SACH] or PGM2 [YMR105C] or PRM15 [A0A0A8L5H9_9SACH]

135. ribose-5-phosphate isomerase (reversible), EC 5.3.1.6
   ribose-5-phosphate => D-ribulose 5-phosphate  (cytoplasm)
   Genes: RKI1 [A0A0A8LB81_9SACH]

136. guanosine phosphorylase (reversible) (No1)
   alpha-D-ribose 1-phosphate(2-) + guanine + 1.7581e-06 prot_A0A0A8L4X7 => guanosine + phosphate  (cytoplasm)
   Genes: PNP1 [A0A0A8L4X7_9SACH]

137. guanosine phosphorylase (No1)
   guanosine + phosphate + 4.7081e-06 prot_A0A0A8L4X7 => alpha-D-ribose 1-phosphate(2-) + guanine  (cytoplasm)
   Genes: PNP1 [A0A0A8L4X7_9SACH]

138. inosine phosphorylase (reversible) (No1)
   alpha-D-ribose 1-phosphate(2-) + hypoxanthine + 2.1872e-06 prot_A0A0A8L4X7 => inosine + phosphate  (cytoplasm)
   Genes: PNP1 [A0A0A8L4X7_9SACH]

139. inosine phosphorylase (No1)
   inosine + phosphate + 2.3343e-06 prot_A0A0A8L4X7 => alpha-D-ribose 1-phosphate(2-) + hypoxanthine  (cytoplasm)
   Genes: PNP1 [A0A0A8L4X7_9SACH]

140. hypoxanthine phosphoribosyltransferase (Hypoxanthine), EC 2.4.2.8
   hypoxanthine + PRPP => diphosphate + IMP  (cytoplasm)
   Genes: HPT1 [A0A0A8L1T6_9SACH]

141. guanine phosphoribosyltransferase, EC 2.4.2.8
   guanine + PRPP => diphosphate + GMP  (cytoplasm)
   Genes: HPT1 [A0A0A8L1T6_9SACH]

142. phosphomannomutase (reversible) (No1)
   D-mannose 6-phosphate + 2.775e-05 prot_A0A0A8L3R8 => D-mannose 1-phosphate  (cytoplasm)
   Genes: SEC53 [A0A0A8L3R8_9SACH]

143. mannose-1-phosphate guanylyltransferase, EC 2.7.7.13
   D-mannose 1-phosphate + GTP + H+ => diphosphate + GDP-alpha-D-mannose  (cytoplasm)
   Genes: PSA1 [A0A0A8L822_9SACH]

144. phosphomannomutase (No1)
   D-mannose 1-phosphate + 6.3131e-05 prot_A0A0A8L3R8 => D-mannose 6-phosphate  (cytoplasm)
   Genes: SEC53 [A0A0A8L3R8_9SACH]

145. phosphoglycerate mutase (reversible) (No2)
   5.2411e-07 prot_A0A0A8L780 + pmet_r_0893_REV => 3-phosphonato-D-glycerate(3-)  (cytoplasm)
   Genes: GPM1 [A0A0A8L780_9SACH]

146. pyruvate kinase (No1)
   ADP + H+ + phosphoenolpyruvate + 1.1973e-06 prot_A0A0A8LDP4 => ATP + pyruvate  (cytoplasm)
   Genes: PYK2 [A0A0A8LDP4_9SACH]

147. malate dehydrogenase, cytoplasmic (reversible), EC 1.1.1.37
   H+ + NADH + oxaloacetate => (S)-malate + NAD  (cytoplasm)
   Genes: MDH2 [A0A0A8L6J8_9SACH]

148. fumarase, cytoplasmic (reversible), EC 4.2.1.2
   (S)-malate => fumarate + H2O  (cytoplasm)
   Genes: FUM1 [A0A0A8L308_9SACH]

149. argininosuccinate lyase (reversible), EC 4.3.2.1
   fumarate + L-arginine => (N(omega)-L-arginino)succinic acid  (cytoplasm)
   Genes: ARG4 [YHR018C]

150. argininosuccinate lyase, EC 4.3.2.1
   (N(omega)-L-arginino)succinic acid => fumarate + L-arginine  (cytoplasm)
   Genes: ARG4 [YHR018C]

151. adenylosuccinate lyase (reversible) (No1)
   AMP + fumarate + 0.00015964 prot_A0A0A8LCU6 => adenylo-succinate  (cytoplasm)
   Genes: ADE13 [A0A0A8LCU6_9SACH]

152. adenylosuccinate lyase (No1)
   adenylo-succinate + 0.00015964 prot_A0A0A8LCU6 => AMP + fumarate  (cytoplasm)
   Genes: ADE13 [A0A0A8LCU6_9SACH]

153. arginase (No1)
   H2O + L-arginine + 5.1728e-07 prot_A0A0A8LAL4 => ornithine + urea  (cytoplasm)
   Genes: CAR1 [A0A0A8LAL4_9SACH]

154. ornithine carbamoyltransferase, EC 2.1.3.3
   carbamoyl phosphate + ornithine => H+ + L-citrulline + phosphate  (cytoplasm)
   Genes: ARG3 [A0A0A8LD30_9SACH]

155. argininosuccinate synthase, EC 6.3.4.5
   ATP + L-aspartate + L-citrulline => (N(omega)-L-arginino)succinic acid + AMP + diphosphate + H+  (cytoplasm)
   Genes: ARG1 [A0A0A8L1U7_9SACH]

156. argininosuccinate synthase (reversible), EC 6.3.4.5
   (N(omega)-L-arginino)succinic acid + AMP + diphosphate + H+ => ATP + L-aspartate + L-citrulline  (cytoplasm)
   Genes: ARG1 [A0A0A8L1U7_9SACH]

157. asparagine synthase (glutamine-hydrolysing), EC 6.3.5.4
   ATP + H2O + L-aspartate + L-glutamine => AMP + diphosphate + H+ + L-asparagine + L-glutamate  (cytoplasm)
   Genes: ASN2 [YGR124W] or ASN1 [A0A0A8L2M2_9SACH]

158. L-asparaginase, EC 3.5.1.1
   H2O + L-asparagine => ammonium + L-aspartate  (cytoplasm)
   Genes: ASP1 [A0A0A8L479_9SACH]

159. aspartate kinase (No1)
   ATP + L-aspartate + 1.2237e-06 prot_A0A0A8LDV9 => 4-phospho-L-aspartate + ADP  (cytoplasm)
   Genes: HOM3 [A0A0A8LDV9_9SACH]

160. aspartate-semialdehyde dehydrogenase, EC 1.2.1.11
   4-phospho-L-aspartate + H+ + NADPH => L-aspartate 4-semialdehyde + NADP(+) + phosphate  (cytoplasm)
   Genes: HOM2 [A0A0A8L517_9SACH]

161. homoserine dehydrogenase (NADH) (No1)
   H+ + L-aspartate 4-semialdehyde + NADH + 1.2302e-05 prot_A0A0A8L236 => L-homoserine + NAD  (cytoplasm)
   Genes: HOM6 [A0A0A8L236_9SACH]

162. homoserine kinase, EC 2.7.1.39
   ATP + L-homoserine => ADP + H+ + O-phospho-L-homoserine  (cytoplasm)
   Genes: THR1 [A0A0A8L6N4_9SACH]

163. threonine synthase, EC 4.2.3.1
   H2O + O-phospho-L-homoserine => L-threonine + phosphate  (cytoplasm)
   Genes: THR4 [A0A0A8L2L0_9SACH]

164. L-threonine deaminase, EC 4.3.1.17, 4.3.1.19
   L-threonine => 2-oxobutanoate + ammonium  (cytoplasm)
   Genes: CHA1 [A0A0A8L363_9SACH]

165. threonine aldolase, EC 4.1.2.48
   L-threonine => acetaldehyde + L-glycine  (cytoplasm)
   Genes: GLY1 [A0A0A8KZ23_9SACH]

166. homoserine dehydrogenase (NADP) (No1)
   H+ + L-aspartate 4-semialdehyde + NADPH + 1.2302e-05 prot_A0A0A8L236 => L-homoserine + NADP(+)  (cytoplasm)
   Genes: HOM6 [A0A0A8L236_9SACH]

167. aspartate transaminase (arm)
   2-oxoglutarate + L-aspartate => pmet_r_0216  (cytoplasm)
   Genes: AAT2 [A0A0A8LBA8_9SACH] or AAT1 [A0A0A8LCR1_9SACH]

168. aspartate transaminase (No1)
   pmet_r_0216 + 8.6266e-07 prot_A0A0A8LBA8 => L-glutamate + oxaloacetate  (cytoplasm)
   Genes: AAT2 [A0A0A8LBA8_9SACH]

169. glutamate decarboxylase (No1)
   H+ + L-glutamate + 3.6075e-05 prot_A0A0A8L005 => carbon dioxide + gamma-aminobutyrate  (cytoplasm)
   Genes: GAD1 [A0A0A8L005_9SACH]

170. aspartate transaminase (reversible) (arm)
   L-glutamate + oxaloacetate => pmet_r_0216_REV  (cytoplasm)
   Genes: AAT2 [A0A0A8LBA8_9SACH] or AAT1 [A0A0A8LCR1_9SACH]

171. aspartate transaminase (reversible) (No1)
   4.8393e-07 prot_A0A0A8LBA8 + pmet_r_0216_REV => 2-oxoglutarate + L-aspartate  (cytoplasm)
   Genes: AAT2 [A0A0A8LBA8_9SACH]

172. ornithine transaminase (No1)
   2-oxoglutarate + ornithine + 6.4599e-05 prot_A0A0A8L256 => L-glutamate + L-glutamic 5-semialdehyde  (cytoplasm)
   Genes: CAR2 [A0A0A8L256_9SACH]

173. aspartate transaminase (reversible) (No2)
   4.8393e-07 prot_A0A0A8LCR1 + pmet_r_0216_REV => 2-oxoglutarate + L-aspartate  (cytoplasm)
   Genes: AAT1 [A0A0A8LCR1_9SACH]

174. aspartate transaminase (No2)
   pmet_r_0216 + 8.6266e-07 prot_A0A0A8LCR1 => L-glutamate + oxaloacetate  (cytoplasm)
   Genes: AAT1 [A0A0A8LCR1_9SACH]

175. ornithine decarboxylase, EC 4.1.1.17
   H+ + ornithine => carbon dioxide + putrescine  (cytoplasm)
   Genes: SPE1 [A0A0A8L1L6_9SACH]

176. malate synthase (No1)
   acetyl-CoA + glyoxylate + H2O + 9.992e-06 prot_A0A0A8LBH9 => (S)-malate + coenzyme A + H+  (cytoplasm)
   Genes: MLS1 [A0A0A8LBH9_9SACH]

177. cis-aconitate(3-) to isocitrate (reversible), EC 4.2.1.3
   isocitrate => cis-aconitate + H2O  (cytoplasm)
   Genes: ACO1 [YLR304C]

178. cis-aconitate(3-) to isocitrate, EC 4.2.1.3
   cis-aconitate + H2O => isocitrate  (cytoplasm)
   Genes: ACO1 [YLR304C]

179. citrate to cis-aconitate(3-), cytoplasmic (reversible), EC 4.2.1.3
   cis-aconitate + H2O => citrate  (cytoplasm)
   Genes: ACO1 [YLR304C]

180. citrate to cis-aconitate(3-), cytoplasmic, EC 4.2.1.3
   citrate => cis-aconitate + H2O  (cytoplasm)
   Genes: ACO1 [YLR304C]

181. aldehyde dehydrogenase (isobutyl alcohol, NAD) (No1)
   H+ + isobutyraldehyde + NADH + 8.0515e-06 prot_A0A0A8L6F5 => isobutanol + NAD  (cytoplasm)
   Genes: SFA1 [A0A0A8L6F5_9SACH]

182. histidinol-phosphatase (No1)
   H2O + L-histidinol phosphate + 6.6138e-07 prot_A0A0A8KZ90 => L-histidinol + phosphate  (cytoplasm)
   Genes: HIS2 [A0A0A8KZ90_9SACH]

183. histidinol dehydrogenase (No1)
   H2O + L-histidinol + 2 NAD + 7.9365e-06 prot_A0A0A8L3G2 => 3 H+ + L-histidine + 2 NADH  (cytoplasm)
   Genes: HIS4 [A0A0A8L3G2_9SACH]

184. chorismate mutase (No1)
   chorismate + 7.6947e-07 prot_A0A0A8L2J4 => prephenate  (cytoplasm)
   Genes: ARO7 [A0A0A8L2J4_9SACH]

185. prephenate dehydratase, EC 4.2.1.51
   H+ + prephenate => carbon dioxide + H2O + keto-phenylpyruvate  (cytoplasm)
   Genes: PHA2 [A0A0A8L825_9SACH]

186. phosphoglycerate mutase (No2)
   5.2411e-07 prot_A0A0A8L780 + pmet_r_0893 => 2-phospho-D-glyceric acid  (cytoplasm)
   Genes: GPM1 [A0A0A8L780_9SACH]

187. ATP phosphoribosyltransferase, EC 2.4.2.17
   ATP + PRPP => 5-phosphoribosyl-ATP + diphosphate  (cytoplasm)
   Genes: HIS1 [A0A0A8LDV6_9SACH]

188. phosphoribosyl-ATP pyrophosphatase (No1)
   5-phosphoribosyl-ATP + H2O + 7.9365e-06 prot_A0A0A8L3G2 => 1-(5-phosphoribosyl)-5'-AMP + diphosphate + H+  (cytoplasm)
   Genes: HIS4 [A0A0A8L3G2_9SACH]

189. phosphoribosyl-AMP cyclohydrolase (No1)
   1-(5-phosphoribosyl)-5'-AMP + H2O + 7.9365e-06 prot_A0A0A8L3G2 => 1-(5-phospho-D-ribosyl)-5-[(5-phospho-D-ribosylamino)methylideneamino]imidazole-4-carboxamide  (cytoplasm)
   Genes: HIS4 [A0A0A8L3G2_9SACH]

190. 1-(5-phosphoribosyl)-5-[(5-phosphoribosylamino)methylideneamino)imidazole-4-carboxamide isomerase (No1)
   1-(5-phospho-D-ribosyl)-5-[(5-phospho-D-ribosylamino)methylideneamino]imidazole-4-carboxamide + 8.6806e-06 prot_A0A0A8L4Z2 => 5-[(5-phospho-1-deoxy-D-ribulos-1-ylamino)methylideneamino]-1-(5-phospho-D-ribosyl)imidazole-4-carboxamide  (cytoplasm)
   Genes: HIS6 [A0A0A8L4Z2_9SACH]

191. Imidazole-glycerol-3-phosphate synthase (No1)
   5-[(5-phospho-1-deoxy-D-ribulos-1-ylamino)methylideneamino]-1-(5-phospho-D-ribosyl)imidazole-4-carboxamide + L-glutamine + 1.2626e-05 prot_A0A0A8LBZ0 => AICAR + D-erythro-1-(imidazol-4-yl)glycerol 3-phosphate + H+ + L-glutamate  (cytoplasm)
   Genes: HIS7 [A0A0A8LBZ0_9SACH]

192. imidazoleglycerol-phosphate dehydratase (No1)
   D-erythro-1-(imidazol-4-yl)glycerol 3-phosphate + 0.00010753 prot_A0A0A8L8Q0 => 3-(imidazol-4-yl)-2-oxopropyl dihydrogen phosphate + H2O  (cytoplasm)
   Genes: HIS3 [A0A0A8L8Q0_9SACH]

193. phosphoribosylpyrophosphate amidotransferase (No1)
   H2O + L-glutamine + PRPP + 0.0023148 prot_A0A0A8L1F3 => 5-phosphoribosylamine + diphosphate + L-glutamate  (cytoplasm)
   Genes: ADE4 [A0A0A8L1F3_9SACH]

194. aldehyde dehydrogenase (2-methylbutanol, NAD) (No1)
   2-methylbutanal + H+ + NADH + 8.0515e-06 prot_A0A0A8L6F5 => 2-methylbutanol + NAD  (cytoplasm)
   Genes: SFA1 [A0A0A8L6F5_9SACH]

195. L-aminoadipate-semialdehyde dehydrogenase (NADPH), EC 1.2.1.31, 1.2.1.95, 2.7.8.7
   ATP + H+ + L-2-aminoadipate + NADPH => AMP + diphosphate + L-allysine + NADP(+)  (cytoplasm)
   Genes: LYS2 [A0A0A8L2M4_9SACH] and LYS5 [A0A0A8L691_9SACH]

196. aldehyde dehydrogenase (isoamyl alcohol, NAD) (No1)
   3-methylbutanal + H+ + NADH + 8.0515e-06 prot_A0A0A8L6F5 => isoamylol + NAD  (cytoplasm)
   Genes: SFA1 [A0A0A8L6F5_9SACH]